One subsystem of AGORA2 Staphylococcus aureus M0326, a genome-scale metabolic model of Staphylococcus aureus M0326, version 2.01: 9 reactions and 6 genes.

1. 6-phospho-beta-galactosidase, EC 3.2.1.85
   Water + Lactose 6-phosphate <-> 6-Phospho-D-galactose + D-glucose  (cytosol)

2. 6-phospho-beta-galactosidase, EC 3.2.1.85
   Water + Lactose 6-phosphate <-> 6-Phospho-D-galactose + beta D-glucose  (cytosol)
   Genes: SYE_RS12865

3. galactose-6-phosphate isomerase, EC 5.3.1.26
   6-Phospho-D-galactose <-> D-Tagatose 6-phosphate  (cytosol)

4. Galactitol-1-phosphate dehydrogenase, EC 1.1.1.251
   Galactitol 1-phosphate + Nicotinamide adenine dinucleotide <-> proton + Nicotinamide adenine dinucleotide - reduced + D-Tagatose 6-phosphate  (cytosol)
   Genes: SYE_RS16565

5. Galactokinase, EC 2.7.1.6
   ATP + D-Galactose -> ADP + D-galactopyranose 1-phosphate + proton  (cytosol)

6. UDPglucose-Hexose-1-Phosphate Uridylyltransferase, EC 2.7.7.12
   D-galactopyranose 1-phosphate + UDPglucose <-> D-Glucose 1-phosphate + UDP-D-galactose(2-)  (cytosol)

7. UTP-Glucose-1-Phosphate Uridylyltransferase, EC 2.7.7.9
   D-Glucose 1-phosphate + proton + UTP <-> Diphosphate + UDPglucose  (cytosol)
   Genes: SYE_RS14360

8. UDPglucose 4-Epimerase, EC 5.1.3.2
   UDPglucose <-> UDP-D-galactose(2-)  (cytosol)
   Genes: SYE_RS15970 or SYE_RS16145

9. Tagatose-bisphosphate aldolase, EC 4.1.2.40
   D-Tagatose 1,6-biphosphate <-> Dihydroxyacetone phosphate + Glyceraldehyde 3-phosphate  (cytosol)
   Genes: SYE_RS12880

Subsystem: Galactose metabolism